Nitrogen metabolism in Salmonella enterica subsp enterica serovar Agona str 06 O 05
Subsystem of AGORA2 Salmonella enterica subsp enterica serovar Agona str 06 O 05, a genome-scale metabolic model of Salmonella enterica subsp enterica serovar Agona str 06 O 05, version 2.01. It holds 4 reactions and 4 genes.

1. NADH:hydroxylamine oxidoreductase (HAMNOR)
   H2O + NAD+ + Ammonium ⇌ 2 H+ + Hydroxylamine + NADH  (cytosol)
   Genes: WP_000458785.1 or SA06_RS22920

2. nitric oxide dioxygenase (NODOx), EC 1.14.12.17
   NADH + 2 Nitric oxide + 2 O2 → H+ + NAD+ + 2 Nitrate  (cytosol)
   Genes: 1265642.3.3905_88.peg
   MetaNetX MNXR3849

3. nitric oxide dioxygenase (NODOy), EC 1.14.12.17
   NADPH + 2 Nitric oxide + 2 O2 → H+ + NADP+ + 2 Nitrate  (cytosol)
   Genes: 1265642.3.3905_88.peg
   MetaNetX MNXR3850

4. Ureidoglycolate hydrolase (UGLYCH), EC 3.5.3.19
   H2O + 2 H+ + (-)-Ureidoglycolate → CO2 + glyoxylate + 2 Ammonium  (cytosol)
   Genes: SA06_RS15510
   MetaNetX MNXR84388

Genes: WP_000458785.1, SA06_RS22920, 1265642.3.3905_88.peg, SA06_RS15510